KBase model GCF_000767615.3: Alternate Carbon Metabolism
Organism: Pandoraea pnomenusa
4 reactions and 7 genes.
The model file names no subsystems; reactions are grouped by the subsystem or pathway that their identifiers have in BiGG, VMH, KEGG or MetaCyc, so a group may be only a fragment of its pathway.

1. Tricarballylate oxidase (rxn12500_c0)
   Ubiquinone-8 + tricarballylate <=> cis-Aconitate + Ubiquinol-8  (cytosol)
   Genes: LV28_RS41390 and LV28_RS41395

2. Glycolate oxidase (rxn08655_c0)
   Glycolate + Ubiquinone-8 <=> Glyoxalate + Ubiquinol-8  (cytosol)
   Genes: LV28_RS28435 and LV28_RS28440 and LV28_RS28430 and LV28_RS29060 and LV28_RS29050

3. Glycolate oxidase (rxn08656_c0)
   Glycolate + Menaquinone 8 => Glyoxalate + Menaquinol 8  (cytosol)
   Genes: LV28_RS28435 and LV28_RS28440 and LV28_RS28430 and LV28_RS29060 and LV28_RS29050

4. Glycolate oxidase (rxn08657_c0)
   Glycolate + 2-Demethylmenaquinone 8 => Glyoxalate + 2-Demethylmenaquinol 8  (cytosol)
   Genes: LV28_RS28435 and LV28_RS28440 and LV28_RS28430 and LV28_RS29060 and LV28_RS29050